One subsystem of 1311573.5 (emmamglass/Bacterial_Pathogens_GENRE_Database), a genome-scale metabolic model of Helicobacter pylori UM032: 6 reactions and 9 genes.
The model file names no subsystems; reactions are grouped by the subsystem or pathway that their identifiers have in BiGG, VMH, KEGG or MetaCyc, so a group may be only a fragment of its pathway.
Gene identifiers with a prefix, such as hex:HPF57_0914, appear to be sequence matches in KEGG and can belong to other species.

1. ATP:propanoate phosphotransferase, EC 2.7.2.1, 2.7.2.15
   Propionate + ATP ⇌ Propionyl phosphate + ADP  (cytosol)
   Genes: hex:HPF57_0914

2. PTAALT-RXN, EC 2.3.1.-, 2.3.1.222, 2.3.1.8
   Phosphate + Propionyl-CoA ⇌ CoA + Propionyl phosphate  (cytosol)
   Genes: hpyr:K747_06400

3. ATP:propanoate adenyltransferase, EC 6.2.1.1, 6.2.1.17
   ATP + Propionate → Propionyladenylate + PPi  (cytosol)
   Genes: lok:Loa_02491 or hpyr:K747_10705

4. Propionyladenylate:Coa Propionyltransferase, EC 6.2.1.1, 6.2.1.17
   CoA + Propionyladenylate ⇌ AMP + H+ + Propionyl-CoA  (cytosol)
   Genes: lok:Loa_02491 or hpyr:K747_10705

5. 2-oxobutanoate:ferredoxin 2-oxidoreductase (CoA-propanoylating), EC 1.2.7.1, 1.2.7.2
   2-Oxobutyrate + CoA + 2 Oxidizedferredoxin ⇌ CO2 + H+ + Propionyl-CoA + 2 Reducedferredoxin  (cytosol)
   Genes: hpyr:K747_05500 or hpyr:K747_05495 or hpyj:HPOKI898_05845 or hhp:HPSH112_05500

6. 2-Methylisocitrate Dehydratase, EC 4.2.1.99
   cis-2-Methylaconitate + H2O ⇌ Methylisocitrate  (cytosol)
   Genes: hpyr:K747_08120

Subsystem: Propanoate metabolism